akk_GCF_026072915.1 (Zhangjyfree/fast-mic-manuscript): L-arginine biosynthesis III (via N-acetyl-L-citrulline)
Organism: an organism or community that the file does not name
8 reactions and 9 genes.

- H2O + 2 ATP + L-Glutamine + H2CO3 => Phosphate + 2 H+ + 2 ADP + Carbamoylphosphate + L-Glutamate in the cytosol. hydrogen-carbonate:L-glutamine amido-ligase (ADP-forming, carbamate-phosphorylating) (EC 6.3.5.5), encoded by NZ_AP025943_1_1309 and (NZ_AP025943_1_1310 or NZ_AP025943_1_702).
- Acetyl-CoA + L-Glutamate => H+ + CoA + N-Acetyl-L-glutamate in the cytosol. Acetyl-CoA:L-glutamate N-acetyltransferase (EC 2.3.1.1), encoded by NZ_AP025943_1_316 or NZ_AP025943_1_970.
- ATP + N-Acetyl-L-glutamate <=> ADP + n-acetylglutamyl-phosphate in the cytosol. ATP:N-acetyl-L-glutamate 5-phosphotransferase (EC 2.7.2.8), encoded by NZ_AP025943_1_1640.
- Phosphate + NADP + 2-Acetamido-5-oxopentanoate <=> H+ + NADPH + n-acetylglutamyl-phosphate in the cytosol. N-acetyl-L-glutamate-5-semialdehyde:NADP+ 5-oxidoreductase (phosphrylating) (EC 1.2.1.38), encoded by NZ_AP025943_1_317.
- 2-Oxoglutarate + N-Acetylornithine <=> L-Glutamate + 2-Acetamido-5-oxopentanoate in the cytosol. N2-Acetyl-L-ornithine:2-oxoglutarate aminotransferase (EC 2.6.1.11), encoded by NZ_AP025943_1_927.
- ATP + L-Aspartate + Citrulline => PPi + 2 H+ + AMP + L-Argininosuccinate in the cytosol. L-Citrulline:L-aspartate ligase (AMP-forming) (EC 6.3.4.5), encoded by NZ_AP025943_1_646.
- L-Argininosuccinate <=> Fumarate + L-Arginine in the cytosol. 2-(Nomega-L-arginino)succinate arginine-lyase (fumarate-forming) (EC 4.3.2.1), encoded by NZ_AP025943_1_970.
- NH3 + 2 ATP + H2CO3 => Phosphate + 2 H+ + 2 ADP + Carbamoylphosphate in the cytosol. rxn07456 (EC 6.3.5.5), encoded by NZ_AP025943_1_1309 and (NZ_AP025943_1_1310 or NZ_AP025943_1_702).

Genes: NZ_AP025943_1_316, NZ_AP025943_1_970, NZ_AP025943_1_1309, NZ_AP025943_1_1310, NZ_AP025943_1_702, NZ_AP025943_1_646, NZ_AP025943_1_927, NZ_AP025943_1_1640, NZ_AP025943_1_317